One subsystem of 1354.41 (emmamglass/PATHGENN), a genome-scale metabolic model of Enterococcus hirae: 14 reactions and 12 genes.
The model file names no subsystems; reactions are grouped by the subsystem or pathway that their identifiers have in BiGG, VMH, KEGG or MetaCyc, so a group may be only a fragment of its pathway.
The model names genes by KEGG entries, such as ehr:EHR_13740. These are probably homologs, not this organism's own genes.

reaction | equation | compartment | EC | gene rule | PMID
Hydroxymethylglutaryl-Coa Reductase | CoA + Mevalonic acid + 2 NAD <=> HMG-CoA + 2 NADH + 2 H+ | cytosol | 1.1.1.88 | ehr:EHR_13740 | -
(E)-4-hydroxy-3-methylbut-2-en-1-yl diphosphate reductase | 1-Hydroxy-2-methyl-2-butenyl 4-diphosphate + NADH + H+ => H2O + NAD + DMAPP | cytosol | 1.17.1.2 | sth:STH1670 | -
(2E,6E)-farnesyl diphosphate synthetase | DMAPP + Isopentenyldiphosphate => PPi + H+ + Geranyldiphosphate | cytosol | 2.5.1.1 | ehr:EHR_00445 | -
(2E,6E)-farnesyl diphosphate synthase | Geranyldiphosphate + Isopentenyldiphosphate => PPi + H+ + Farnesyldiphosphate | cytosol | 2.5.1.10 | ehr:EHR_00445 | -
Heppp Synthase | 4 Isopentenyldiphosphate + Farnesyldiphosphate => all-trans-Heptaprenyl diphosphate + 4 PPi + 4 H+ | cytosol | 2.5.1.30 | ehr:EHR_05145 or ehr:EHR_05140 or sth:STH903 | -
Trans,Trans-Farnesyl-Diphosphate:Isopentenyl-Diphosphate Farnesyltranstransferase | Isopentenyldiphosphate + Farnesyldiphosphate => Geranylgeranyl diphosphate + PPi + H+ | cytosol | 2.5.1.29 | ehr:EHR_00445 | -
Isopentenylpyrophosphate Isomerase | Isopentenyldiphosphate <=> DMAPP | cytosol | 5.3.3.2 | ehr:EHR_03670 | -
(E)-4-hydroxy-3-methylbut-2-en-1-yl diphosphate reductase | NADPH + H+ + 1-Hydroxy-2-methyl-2-butenyl 4-diphosphate => H2O + NADP + Isopentenyldiphosphate | cytosol | 1.17.1.2 | sth:STH1670 | -
Di-Trans,Poly-Cis-Decaprenyl-Diphosphate:Isopentenyl-Diphosphate | trans,trans,cis-Geranylgeranyl diphosphate + 7 Isopentenyldiphosphate => 7 PPi + 7 H+ + Bactoprenyl diphosphate | cytosol | 2.5.1.31 | ehr:EHR_10265 | -
1-Deoxy-D-xylulose-5-phosphate isomeroreductase | 2-C-methyl-D-erythritol4-phosphate + NADP <=> NADPH + H+ + 1-deoxy-D-xylulose5-phosphate | cytosol | 1.1.1.267 | psim:KR76_10670 | -
Cdp-Me Kinase | 4--cytidine5-diphospho-2-C-methyl-D-erythritol + ATP <=> 2-phospho-4--cytidine5-diphospho-2-C-methyl-D-erythritol + ADP + H+ | cytosol | 2.7.1.148 | ehr:EHR_05595 | -
ATP:(R)-mevalonate 5-phosphotransferase | ATP + Mevalonic acid => 5-phosphomevalonate + ADP + H+ | cytosol | 2.7.1.36 | - | -
Atp:(R)-5-Phosphomevalonate Phosphotransferase | 5-phosphomevalonate + ATP + H+ <=> 5-diphosphomevalonate + ADP | cytosol | 2.7.4.2 | ehr:EHR_03665 | -
Atp:(R)-5-Diphosphomevalonate Carboxy-Lyase (Adding Atp; Isopentenyl-Diphosphate-Forming) | 5-diphosphomevalonate + ATP => Isopentenyldiphosphate + ADP + Phosphate + CO2 | cytosol | 4.1.1.33 | ehr:EHR_03660 | -

Genes: ehr:EHR_13740, ehr:EHR_05145, ehr:EHR_05140, sth:STH903, ehr:EHR_10265, ehr:EHR_00445, sth:STH1670, psim:KR76_10670, ehr:EHR_03670, ehr:EHR_03665, ehr:EHR_03660, ehr:EHR_05595

Subsystem: Terpenoid backbone biosynthesis